One subsystem of BY (cumbof/muODE), a genome-scale metabolic model of an organism or community that the file does not name: 42 reactions and 2 genes.

- D-Glucose + ATP -> H+ + ADP + D-glucose-6-phosphate in the cytosol. ATP:D-glucose 6-phosphotransferase (EC 2.7.1.1, 2.7.1.2), encoded by CM170637_1_405.
- Glucose-1-phosphate <-> D-glucose-6-phosphate in the cytosol. alpha-D-Glucose 1-phosphate 1,6-phosphomutase (EC 5.4.2.2), encoded by CM170637_1_3411.
- D-Glucose + ITP -> H+ + D-glucose-6-phosphate + IDP in the cytosol. ITP:D-glucose 6-phosphotransferase (EC 2.7.1.1, 2.7.1.2), encoded by CM170637_1_405.
- ATP + D-Fructose -> H+ + ADP + D-fructose-6-phosphate in the cytosol. ATP:D-fructose 6-phosphotransferase (EC 2.7.1.1, 2.7.1.2), encoded by CM170637_1_405.
- D-Fructose + ITP -> H+ + IDP + D-fructose-6-phosphate in the cytosol. ITP:D-fructose 6-phosphotransferase (EC 2.7.1.1, 2.7.1.2), encoded by CM170637_1_405.
- Ribose 1-phosphate <-> ribose-5-phosphate in the cytosol. D-Ribose 1,5-phosphomutase (EC 5.4.2.2), encoded by CM170637_1_3411.
- D-Glucose + dATP -> H+ + D-glucose-6-phosphate + dADP in the cytosol. dATP:D-glucose 6-phosphotransferase (EC 2.7.1.1, 2.7.1.2), encoded by CM170637_1_405.
- D-Fructose + dATP -> H+ + D-fructose-6-phosphate + dADP in the cytosol. dATP:D-fructose 6-phosphotransferase (EC 2.7.1.1, 2.7.1.2), encoded by CM170637_1_405.
- ATP + D-Mannose -> H+ + ADP + D-mannose-6-phosphate in the cytosol. ATP:D-mannose 6-phosphotransferase (EC 2.7.1.1, 2.7.1.2), encoded by CM170637_1_405.
- ITP + D-Mannose -> H+ + IDP + D-mannose-6-phosphate in the cytosol. ITP:D-mannose 6-phosphotransferase (EC 2.7.1.1, 2.7.1.2), encoded by CM170637_1_405.
- dATP + D-Mannose -> H+ + D-mannose-6-phosphate + dADP in the cytosol. dATP:D-mannose 6-phosphotransferase (EC 2.7.1.1, 2.7.1.2), encoded by CM170637_1_405.
- beta-D-Glucose + ATP -> H+ + ADP + beta-D-Glucose 6-phosphate in the cytosol. ATP:beta-D-glucose 6-phosphotransferase (EC 2.7.1.1, 2.7.1.2), encoded by CM170637_1_405.
- Glucose-1-phosphate <-> beta-D-Glucose 6-phosphate in the cytosol. alpha-D-glucose 1,6-phosphomutase (EC 5.4.2.2), encoded by CM170637_1_3411.
- ATP + GLUM -> H+ + ADP + D-Glucosamine phosphate in the cytosol. ATP:D-glucosamine 6-phosphotransferase (EC 2.7.1.1, 2.7.1.2), encoded by CM170637_1_405.
- ITP + GLUM -> H+ + IDP + D-Glucosamine phosphate in the cytosol. ITP:D-glucosamine 6-phosphotransferase (EC 2.7.1.1, 2.7.1.2), encoded by CM170637_1_405.
- dATP + GLUM -> H+ + D-Glucosamine phosphate + dADP in the cytosol. dATP:D-glucosamine 6-phosphotransferase (EC 2.7.1.1, 2.7.1.2), encoded by CM170637_1_405.
- ATP + D-Hexose -> ADP + D-Hexose 6-phosphate in the cytosol. ATP:D-hexose 6-phosphotransferase (EC 2.7.1.1, 2.7.1.2), encoded by CM170637_1_405.
- ITP + D-Hexose -> IDP + D-Hexose 6-phosphate in the cytosol. ITP:D-hexose 6-phosphotransferase (EC 2.7.1.1, 2.7.1.2), encoded by CM170637_1_405.
- dATP + D-Hexose -> dADP + D-Hexose 6-phosphate in the cytosol. dATP:D-hexose 6-phosphotransferase (EC 2.7.1.1, 2.7.1.2), encoded by CM170637_1_405.
- ATP + Sorbitol -> H+ + ADP + Sorbitol 6-phosphate in the cytosol. ATP:D-hexose 6-phosphotransferase (EC 2.7.1.1, 2.7.1.2), encoded by CM170637_1_405.
- ITP + Sorbitol -> H+ + IDP + Sorbitol 6-phosphate in the cytosol. ITP:D-hexose 6-phosphotransferase (EC 2.7.1.1, 2.7.1.2), encoded by CM170637_1_405.
- dATP + Sorbitol -> H+ + dADP + Sorbitol 6-phosphate in the cytosol. dATP:D-hexose 6-phosphotransferase (EC 2.7.1.1, 2.7.1.2), encoded by CM170637_1_405.
- alpha-D-Hexose 1-phosphate <-> alpha-D-Hexose 6-phosphate in the cytosol. alpha-D-Hexose 1-phosphate 1,6-phosphomutase (EC 5.4.2.2), encoded by CM170637_1_3411.
- ITP + ALPHA-D-GLUCOSE -> H+ + IDP + 6-O-phosphonato-alpha-D-glucopyranose in the cytosol. ITP:D-glucose 6-phosphotransferase (EC 2.7.1.1, 2.7.1.2), encoded by CM170637_1_405.
- beta-D-Glucose + ITP -> H+ + IDP + beta-D-Glucose 6-phosphate in the cytosol. ITP:D-glucose 6-phosphotransferase (EC 2.7.1.1, 2.7.1.2), encoded by CM170637_1_405.
- ATP + D-Fructose -> H+ + ADP + 6-O-phosphonato-beta-D-fructofuranose in the cytosol. ATP:D-fructose 6-phosphotransferase (EC 2.7.1.1, 2.7.1.2), encoded by CM170637_1_405.
- D-Fructose + ITP -> H+ + IDP + 6-O-phosphonato-beta-D-fructofuranose in the cytosol. ITP:D-fructose 6-phosphotransferase (EC 2.7.1.1, 2.7.1.2), encoded by CM170637_1_405.
- Ribose 1-phosphate <-> alpha-D-Ribose 5-phosphate in the cytosol. D-Ribose 1,5-phosphomutase (EC 5.4.2.2), encoded by CM170637_1_3411.
- dATP + ALPHA-D-GLUCOSE -> H+ + dADP + 6-O-phosphonato-alpha-D-glucopyranose in the cytosol. dATP:D-glucose 6-phosphotransferase (EC 2.7.1.1, 2.7.1.2), encoded by CM170637_1_405.
- beta-D-Glucose + dATP -> H+ + dADP + beta-D-Glucose 6-phosphate in the cytosol. dATP:D-glucose 6-phosphotransferase (EC 2.7.1.1, 2.7.1.2), encoded by CM170637_1_405.
- D-Fructose + dATP -> H+ + dADP + 6-O-phosphonato-beta-D-fructofuranose in the cytosol. dATP:D-fructose 6-phosphotransferase (EC 2.7.1.1, 2.7.1.2), encoded by CM170637_1_405.
- ATP + ALPHA-D-MANNOSE -> H+ + ADP + D-mannose-6-phosphate in the cytosol. ATP:D-mannose 6-phosphotransferase (EC 2.7.1.1, 2.7.1.2), encoded by CM170637_1_405.
- ATP + beta-D-Mannose -> H+ + ADP + D-mannose-6-phosphate in the cytosol. ATP:D-mannose 6-phosphotransferase (EC 2.7.1.1, 2.7.1.2), encoded by CM170637_1_405.
- ITP + ALPHA-D-MANNOSE -> H+ + IDP + D-mannose-6-phosphate in the cytosol. ITP:D-mannose 6-phosphotransferase (EC 2.7.1.1, 2.7.1.2), encoded by CM170637_1_405.
- ITP + beta-D-Mannose -> H+ + IDP + D-mannose-6-phosphate in the cytosol. ITP:D-mannose 6-phosphotransferase (EC 2.7.1.1, 2.7.1.2), encoded by CM170637_1_405.
- dATP + ALPHA-D-MANNOSE -> H+ + D-mannose-6-phosphate + dADP in the cytosol. dATP:D-mannose 6-phosphotransferase (EC 2.7.1.1, 2.7.1.2), encoded by CM170637_1_405.
- dATP + beta-D-Mannose -> H+ + D-mannose-6-phosphate + dADP in the cytosol. dATP:D-mannose 6-phosphotransferase (EC 2.7.1.1, 2.7.1.2), encoded by CM170637_1_405.
- ATP + ALPHA-D-GLUCOSE -> H+ + ADP + 6-O-phosphonato-alpha-D-glucopyranose in the cytosol. ATP:alpha-D-glucose 6-phosphotransferase (EC 2.7.1.1, 2.7.1.2), encoded by CM170637_1_405.
- ATP + beta-D-Glucosamine -> H+ + ADP + D-Glucosamine phosphate in the cytosol. ATP:D-glucosamine 6-phosphotransferase (EC 2.7.1.1, 2.7.1.2), encoded by CM170637_1_405.
- ITP + beta-D-Glucosamine -> H+ + IDP + D-Glucosamine phosphate in the cytosol. ITP:D-glucosamine 6-phosphotransferase (EC 2.7.1.1, 2.7.1.2), encoded by CM170637_1_405.
- dATP + beta-D-Glucosamine -> H+ + D-Glucosamine phosphate + dADP in the cytosol. dATP:D-glucosamine 6-phosphotransferase (EC 2.7.1.1, 2.7.1.2), encoded by CM170637_1_405.
- ATP + FRUCTOSE -> H+ + ADP + 6-O-phosphonato-beta-D-fructofuranose in the cytosol. ATP:D-fructose 6-phosphotransferase (EC 2.7.1.1, 2.7.1.2), encoded by CM170637_1_405.

Subsystem: glucose and glucose-1-phosphate degradation